SRR9222072.asm1 (Gibbons-Lab/2021_microbiome_course_data): Membrane bioenergetics
Organism: an organism or community that the file does not name
4 reactions and 5 genes.
The model file names no subsystems; reactions are grouped by the subsystem or pathway that their identifiers have in BiGG, VMH, KEGG or MetaCyc, so a group may be only a fragment of its pathway.

reaction | equation | compartment | EC | gene rule | PMID
FMN reductase  NADPH dependent | FMN C17H19N4O9P + H+ + NADPH -> Flavin mononucleotide reduced C17H21N4O9P + NADP+ | cytosol | - | - | -
Menaquinol oxidase  71 protons | 2 H+ [cytosol] + Menaquinol 7 [cytosol] + 0.5 O2 [cytosol] -> H2O [cytosol] + 2 H+ [extracellular space] + Menaquinone 7 [cytosol] | several | - | k79_90_95 and k79_90_96 | -
NADH dehydrogenase  Menaquinone 7  no proton | H+ + Menaquinone 7 + NADH -> Menaquinol 7 + NAD+ | cytosol | - | k79_83_78 | -
Nitrate reductase | 2 H+ [cytosol] + Menaquinol 7 [cytosol] + Nitrate [cytosol] -> H2O [cytosol] + 2 H+ [extracellular space] + Menaquinone 7 [cytosol] + Nitrite [cytosol] | several | - | k79_37_16 or (k79_37_16 and k79_90_86) | -

Genes: k79_90_95, k79_90_96, k79_83_78, k79_37_16, k79_90_86